KBase model GCF_000007845.1: Terpenoid backbone biosynthesis
Organism: Bacillus anthracis str. Ames
13 reactions and 11 genes.
The model file names no subsystems; reactions are grouped by the subsystem or pathway that their identifiers have in BiGG, VMH, KEGG or MetaCyc, so a group may be only a fragment of its pathway.

- NADPH + H+ + 1-Hydroxy-2-methyl-2-butenyl 4-diphosphate -> H2O + NADP + DMAPP in the cytosol. dimethyallyl diphosphate:NADP+ oxidoreductase (EC 1.17.1.2), encoded by BA_4511.
- Isopentenyldiphosphate <-> DMAPP in the cytosol. Isopentenyl-diphosphate delta3-delta2-isomerase (EC 5.3.3.2), encoded by BA_1520.
- Isopentenyldiphosphate + DMAPP -> PPi + H+ + Geranyldiphosphate in the cytosol. Dimethylallyl-diphosphate:isopentenyl-diphosphate (EC 2.5.1.1), encoded by BA_4402.
- Isopentenyldiphosphate + Geranyldiphosphate -> PPi + H+ + Farnesyldiphosphate in the cytosol. Geranyl-diphosphate:isopentenyl-diphosphate geranyltrans-transferase (EC 2.5.1.10), encoded by BA_4402.
- Isopentenyldiphosphate + Farnesyldiphosphate -> PPi + H+ + Geranylgeranyl diphosphate in the cytosol. trans,trans-Farnesyl-diphosphate:isopentenyl-diphosphate farnesyltranstransferase (EC 2.5.1.29), encoded by BA_1535 or BA_1533.
- 8 Isopentenyldiphosphate + Farnesyldiphosphate <-> 8 PPi + 8 H+ + Bactoprenyl diphosphate in the cytosol. Undecaprenyl diphosphate synthase (EC 2.5.1.31), encoded by BA_3961.
- NADP + 2-C-methyl-D-erythritol4-phosphate <-> NADPH + H+ + 1-deoxy-D-xylulose5-phosphate in the cytosol. 1-Deoxy-D-xylulose-5-phosphate isomeroreductase (EC 1.1.1.267), encoded by BA_3409 and BA_3959.
- NADH + H+ + 1-Hydroxy-2-methyl-2-butenyl 4-diphosphate -> H2O + NAD + DMAPP in the cytosol. 1-hydroxy-2-methyl-2-(E)-butenyl 4-diphosphate reductase (dmpp) (EC 1.17.1.2), encoded by BA_4511.
- NADH + H+ + 1-Hydroxy-2-methyl-2-butenyl 4-diphosphate -> H2O + NAD + Isopentenyldiphosphate in the cytosol. isopentenyl-diphosphate:NAD+ oxidoreductase (EC 1.17.1.2), encoded by BA_4511.
- CTP + 2-C-methyl-D-erythritol4-phosphate <-> PPi + 4--cytidine5-diphospho-2-C-methyl-D-erythritol in the cytosol. CTP: 2-C-Methyl-D-erythritol 4-phosphate cytidylyltransferase (EC 2.7.7.60), encoded by BA_0084.
- ATP + 4--cytidine5-diphospho-2-C-methyl-D-erythritol <-> ADP + H+ + 2-phospho-4--cytidine5-diphospho-2-C-methyl-D-erythritol in the cytosol. ATP:4-(Cytidine 5'-diphospho)-2-C-methyl-D-erythritol 2-phosphotransferase (EC 2.7.1.148), encoded by BA_0043.
- 2-phospho-4--cytidine5-diphospho-2-C-methyl-D-erythritol <-> CMP + 2-C-methyl-D-erythritol2-4-cyclodiphosphate in the cytosol. 2-Phospho-4-(cytidine 5'-diphospho)-2-C-methyl-D-erythritol CMP-lyase (cyclizing) (EC 4.6.1.12), encoded by BA_0085.
- NADPH + H+ + 1-Hydroxy-2-methyl-2-butenyl 4-diphosphate -> H2O + NADP + Isopentenyldiphosphate in the cytosol. isopentenyl-diphosphate:NAD(P)+ oxidoreductase (EC 1.17.1.2), encoded by BA_4511.